A KEGG organism pathway
Organism: Carnobacterium sp. 17-4 (Prokaryotes > Bacteria > Bacilli > Carnobacterium) (part 3 of 5)
The steps and any description are KEGG's general ones. This genome's genes are matched to them by orthology.

Reaction sequence 41
(1) Starch <=> D-Glucose 1-phosphate. Starch + Orthophosphate <=> Amylose + D-Glucose 1-phosphate (R02111, EC 2.4.1.1). Catalysed by glycogen phosphorylase: glgP (CAR_c17400).
(2) D-Glucose 1-phosphate <=> D-Glucose 6-phosphate (R08639, EC 5.4.2.2). Catalysed by phosphoglucomutase: pgcA (CAR_c03910).

Further reactions
(S)-3-Hydroxyhexadecanoyl-CoA <=> 3-Oxopalmitoyl-CoA. (S)-3-Hydroxyhexadecanoyl-CoA + NAD+ <=> 3-Oxopalmitoyl-CoA + NADH + H+ (R04737, EC 1.1.1.35). Catalysed by 3-hydroxyacyl-CoA dehydrogenase: fadN (CAR_c16350).
3-Oxopalmitoyl-CoA <=> Tetradecanoyl-CoA + Acetyl-CoA. Tetradecanoyl-CoA + Acetyl-CoA <=> CoA + 3-Oxopalmitoyl-CoA (R03991, EC 2.3.1.16). Catalysed by acetyl-CoA acyltransferase: fadA.
(S)-3-Hydroxytetradecanoyl-CoA <=> 3-Oxotetradecanoyl-CoA. (S)-3-Hydroxytetradecanoyl-CoA + NAD+ <=> 3-Oxotetradecanoyl-CoA + NADH (R04739, EC 1.1.1.35). Catalysed by 3-hydroxyacyl-CoA dehydrogenase: fadN.
3-Oxotetradecanoyl-CoA <=> Lauroyl-CoA + Acetyl-CoA. Lauroyl-CoA + Acetyl-CoA <=> CoA + 3-Oxotetradecanoyl-CoA (R03858, EC 2.3.1.16). Catalysed by acetyl-CoA acyltransferase: fadA.
(S)-3-Hydroxydodecanoyl-CoA <=> 3-Oxododecanoyl-CoA. (S)-3-Hydroxydodecanoyl-CoA + NAD+ <=> 3-Oxododecanoyl-CoA + NADH + H+ (R04741, EC 1.1.1.35). Catalysed by 3-hydroxyacyl-CoA dehydrogenase: fadN.
3-Oxododecanoyl-CoA <=> Decanoyl-CoA + Acetyl-CoA. Decanoyl-CoA + Acetyl-CoA <=> CoA + 3-Oxododecanoyl-CoA (R04742, EC 2.3.1.16). Catalysed by acetyl-CoA acyltransferase: fadA.
(S)-Hydroxydecanoyl-CoA <=> 3-Oxodecanoyl-CoA. (S)-Hydroxydecanoyl-CoA + NAD+ <=> 3-Oxodecanoyl-CoA + NADH + H+ (R04743, EC 1.1.1.35). Catalysed by 3-hydroxyacyl-CoA dehydrogenase: fadN.
3-Oxodecanoyl-CoA <=> Octanoyl-CoA + Acetyl-CoA. Octanoyl-CoA + Acetyl-CoA <=> CoA + 3-Oxodecanoyl-CoA (R03778, EC 2.3.1.16). Catalysed by acetyl-CoA acyltransferase: fadA.
(S)-3-Hydroxyoctanoyl-CoA <=> 3-Oxooctanoyl-CoA. (S)-3-Hydroxyoctanoyl-CoA + NAD+ <=> 3-Oxooctanoyl-CoA + NADH + H+ (R04745, EC 1.1.1.35). Catalysed by 3-hydroxyacyl-CoA dehydrogenase: fadN.
3-Oxooctanoyl-CoA <=> Hexanoyl-CoA + Acetyl-CoA. Hexanoyl-CoA + Acetyl-CoA <=> CoA + 3-Oxooctanoyl-CoA (R04747, EC 2.3.1.16). Catalysed by acetyl-CoA acyltransferase: fadA.
Hexanoyl-CoA <=> trans-Hex-2-enoyl-CoA. Hexanoyl-CoA + FAD <=> trans-Hex-2-enoyl-CoA + FADH2 (R04751, EC 1.3.8.1). Catalysed by butyryl-CoA dehydrogenase: acdA (CAR_c21860).
(S)-Hydroxyhexanoyl-CoA <=> 3-Oxohexanoyl-CoA. (S)-Hydroxyhexanoyl-CoA + NAD+ <=> 3-Oxohexanoyl-CoA + NADH + H+ (R04748, EC 1.1.1.35). Catalysed by 3-hydroxyacyl-CoA dehydrogenase: fadN.
3-Oxohexanoyl-CoA <=> Butanoyl-CoA + Acetyl-CoA. Acetyl-CoA + Butanoyl-CoA <=> CoA + 3-Oxohexanoyl-CoA (R01177, EC 2.3.1.16, 2.3.1.9). Catalysed by acetyl-CoA C-acetyltransferase: thlA1, thlA2; acetyl-CoA acyltransferase: fadA.
Butanoyl-CoA <=> Crotonoyl-CoA. Butanoyl-CoA + FAD <=> FADH2 + Crotonoyl-CoA (R01175, EC 1.3.8.1). Catalysed by butyryl-CoA dehydrogenase: acdA.
Crotonoyl-CoA <=> (S)-3-Hydroxybutanoyl-CoA. (S)-3-Hydroxybutanoyl-CoA <=> Crotonoyl-CoA + H2O (R03026, EC 4.2.1.150). Catalysed by short-chain-enoyl-CoA hydratase: crt (CAR_c21840).
(S)-3-Hydroxybutanoyl-CoA <=> Acetoacetyl-CoA. (S)-3-Hydroxybutanoyl-CoA + NAD+ <=> Acetoacetyl-CoA + NADH + H+ (R01975, EC 1.1.1.35). Catalysed by 3-hydroxyacyl-CoA dehydrogenase: fadN.
Catechol <=> 2-Hydroxymuconate semialdehyde. Catechol + Oxygen <=> 2-Hydroxymuconate semialdehyde (R00816, EC 1.13.11.2). Catalysed by catechol 2,3-dioxygenase: catE (CAR_c17130).
2-Hydroxymuconate <=> gamma-Oxalocrotonate (R03966, EC 5.3.2.6). Catalysed by 4-oxalocrotonate tautomerase: ywhB (CAR_c02760).
Acetaldehyde <=> Acetyl-CoA. Acetaldehyde + CoA + NAD+ <=> Acetyl-CoA + NADH + H+ (R00228, EC 1.2.1.10). Catalysed by acetaldehyde dehydrogenase / alcohol dehydrogenase: adhE (CAR_c06980).
4-Methylcatechol <=> 2-Hydroxy-5-methyl-cis,cis-muconic semialdehyde. 4-Methylcatechol + Oxygen <=> 2-Hydroxy-5-methyl-cis,cis-muconic semialdehyde (R05295, EC 1.13.11.2). Catalysed by catechol 2,3-dioxygenase: catE.
2-Hydroxy-5-methyl-cis,cis-muconate <=> 2-Oxo-5-methyl-cis-muconate (R05389, EC 5.3.2.6). Catalysed by 4-oxalocrotonate tautomerase: ywhB.
3-Oxo-OPC8-CoA <=> OPC6-CoA. OPC6-CoA + Acetyl-CoA <=> CoA + 3-Oxo-OPC8-CoA (R07891, EC 2.3.1.16). Catalysed by acetyl-CoA acyltransferase: fadA.
3-Oxo-OPC6-CoA <=> OPC4-CoA. OPC4-CoA + Acetyl-CoA <=> CoA + 3-Oxo-OPC6-CoA (R07895, EC 2.3.1.16). Catalysed by acetyl-CoA acyltransferase: fadA.
3-Oxo-OPC4-CoA <=> (+)-7-Isojasmonic acid CoA. (+)-7-Isojasmonic acid CoA + Acetyl-CoA <=> CoA + 3-Oxo-OPC4-CoA (R07899, EC 2.3.1.16). Catalysed by acetyl-CoA acyltransferase: fadA.
Pyruvate <=> Oxaloacetate. ATP + Pyruvate + HCO3- <=> ADP + Orthophosphate + Oxaloacetate (R00344, EC 6.4.1.1). Catalysed by pyruvate carboxylase: pycA (CAR_c09270).
2-Oxoglutarate <=> L-Glutamate. L-Glutamate + NADP+ + H2O <=> 2-Oxoglutarate + Ammonia + NADPH + H+ (R00248, EC 1.4.1.4). Catalysed by glutamate dehydrogenase (NADP+): gudB (CAR_c09170).
Dihydropteroate <=> Dihydrofolate. ATP + Dihydropteroate + L-Glutamate <=> ADP + Orthophosphate + Dihydrofolate (R02237, EC 6.3.2.12, 6.3.2.17). Catalysed by dihydrofolate synthase / folylpolyglutamate synthase: folC (CAR_c08370).
Dihydrofolate <=> Tetrahydrofolate. Tetrahydrofolate + NAD+ <=> Dihydrofolate + NADH + H+ (R00936, EC 1.5.1.3). Catalysed by dihydrofolate reductase: dfrA (CAR_c10560).
Dihydrofolate <=> Tetrahydrofolate. Tetrahydrofolate + NADP+ <=> Dihydrofolate + NADPH + H+ (R00939, EC 1.5.1.3). Catalysed by dihydrofolate reductase: dfrA.
5'-Methylthioadenosine <=> 5-Methylthio-D-ribose. 5'-Methylthioadenosine + H2O <=> Adenine + 5-Methylthio-D-ribose (R01401, EC 3.2.2.9). Catalysed by adenosylhomocysteine nucleosidase: mtn.
15-cis-Phytoene <=> all-trans-Phytofluene. 15-cis-Phytoene + Acceptor <=> all-trans-Phytofluene + Reduced acceptor (R09692, EC 1.3.99.28, 1.3.99.29, 1.3.99.31). Catalysed by phytoene desaturase: crtN (CAR_c19240).
all-trans-Phytofluene <=> all-trans-zeta-Carotene. all-trans-Phytofluene + Acceptor <=> all-trans-zeta-Carotene + Reduced acceptor (R04787, EC 1.3.99.28, 1.3.99.29, 1.3.99.31). Catalysed by phytoene desaturase: crtN.
all-trans-zeta-Carotene <=> all-trans-Neurosporene. all-trans-zeta-Carotene + Reduced acceptor + Oxygen <=> all-trans-Neurosporene + 2 H2O + Acceptor (R04798, EC 1.3.99.26, 1.3.99.28, 1.3.99.31). Catalysed by phytoene desaturase: crtN.
all-trans-Neurosporene <=> Lycopene. all-trans-Neurosporene + Reduced acceptor + Oxygen <=> Lycopene + Acceptor + 2 H2O (R04800, EC 1.3.99.26, 1.3.99.31). Catalysed by phytoene desaturase: crtN.
5-Oxopentanoate <=> Glutarate. 5-Oxopentanoate + NAD+ + H2O <=> Glutarate + NADH + H+ (R02401, EC 1.2.1.20). Catalysed by succinate-semialdehyde dehydrogenase / glutarate-semialdehyde dehydrogenase: gabD (CAR_c24520).
Glutaryl-CoA <=> Crotonoyl-CoA. Glutaryl-CoA + Electron-transferring flavoprotein <=> Crotonoyl-CoA + Reduced electron-transferring flavoprotein + CO2 (R02488, EC 1.3.8.6). Catalysed by glutaryl-CoA dehydrogenase: gcdH1 (CAR_c16370), gcdH2 (CAR_c21890).
L-Histidinol phosphate <=> L-Histidinol. L-Histidinol phosphate + H2O <=> L-Histidinol + Orthophosphate (R03013, EC 3.1.3.15). Catalysed by histidinol-phosphatase (PHP family): hisJ (CAR_c19490), hisK (CAR_c23200).
D-Glycerate <=> 2-Phospho-D-glycerate. D-Glycerate + ATP <=> 2-Phospho-D-glycerate + ADP (R08572, EC 2.7.1.165). Catalysed by glycerate 2-kinase: glxK (CAR_c01630).
alpha-D-Glucose 6-phosphate <=> beta-D-Glucose 6-phosphate (R02739, EC 5.3.1.9). Catalysed by glucose-6-phosphate isomerase: pgi.
L-Glutamate <=> L-Glutamyl-tRNA(Glu). tRNA(Glu) + L-Glutamate + ATP <=> L-Glutamyl-tRNA(Glu) + Diphosphate + AMP (R05578, EC 6.1.1.24). Catalysed by nondiscriminating glutamyl-tRNA synthetase: gltX (CAR_c24780).
L-Glutamyl-tRNA(Glu) <=> (S)-4-Amino-5-oxopentanoate. L-Glutamyl-tRNA(Glu) + NADPH + H+ <=> (S)-4-Amino-5-oxopentanoate + tRNA(Glu) + NADP+ (R04109, EC 1.2.1.70). Catalysed by glutamyl-tRNA reductase: hemA (CAR_c12750).
(S)-4-Amino-5-oxopentanoate <=> 5-Aminolevulinate. 5-Aminolevulinate <=> (S)-4-Amino-5-oxopentanoate (R02272, EC 5.4.3.8). Catalysed by glutamate-1-semialdehyde 2,1-aminomutase: hemL (CAR_c12740), gsaB (CAR_c14050).
Protoporphyrinogen IX <=> Protoporphyrin. Protoporphyrinogen IX + 3 Oxygen <=> Protoporphyrin + 3 Hydrogen peroxide (R03222, EC 1.3.3.4). Catalysed by protoporphyrinogen/coproporphyrinogen III oxidase: hemY (CAR_c07420).
2-Phosphoglycolate <=> Glycolate. 2-Phosphoglycolate + H2O <=> Glycolate + Orthophosphate (R01334, EC 3.1.3.18). Catalysed by phosphoglycolate phosphatase: CAR_c04620.
Uridine <=> alpha-D-Ribose 1-phosphate. Uridine + Orthophosphate <=> Uracil + alpha-D-Ribose 1-phosphate (R01876, EC 2.4.2.2). Catalysed by pyrimidine-nucleoside phosphorylase: pdp (CAR_c18520).
Guanosine <=> alpha-D-Ribose 1-phosphate. Guanosine + Orthophosphate <=> Guanine + alpha-D-Ribose 1-phosphate (R02147, EC 2.4.2.1). Catalysed by purine-nucleoside phosphorylase: pupG (CAR_c10150); purine-nucleoside phosphorylase: deoD (CAR_c10610).
Adenylyl-[sulfur-carrier protein] <=> Thiocarboxy-[sulfur-carrier protein]. [Enzyme]-S-sulfanylcysteine + Adenylyl-[sulfur-carrier protein] + Reduced acceptor <=> AMP + Thiocarboxy-[sulfur-carrier protein] + [Enzyme]-cysteine + Acceptor (R07461, EC 2.8.1.4). Catalysed by tRNA uracil 4-sulfurtransferase: thiI (CAR_c08320).
4-Amino-5-hydroxymethyl-2-methylpyrimidine diphosphate + 2-(2-Carboxy-4-methylthiazol-5-yl)ethyl phosphate <=> Thiamin monophosphate. 4-Amino-5-hydroxymethyl-2-methylpyrimidine diphosphate + 2-(2-Carboxy-4-methylthiazol-5-yl)ethyl phosphate <=> Thiamin monophosphate + Diphosphate + CO2 (R10712, EC 2.5.1.3). Catalysed by thiamine-phosphate pyrophosphorylase: thiE.
UDP-glucose <=> UDP-glucuronate. UDP-glucose + H2O + 2 NAD+ <=> UDP-glucuronate + 2 NADH + 2 H+ (R00286, EC 1.1.1.22). Catalysed by UDPglucose 6-dehydrogenase: tuaD (CAR_c15530).
beta-D-Glucuronoside <=> D-Glucuronate. H2O + beta-D-Glucuronoside <=> D-Glucuronate + Alcohol (R01478, EC 3.2.1.31). Catalysed by beta-glucuronidase: uidA (CAR_c20930).
D-Xylulose <=> D-Xylulose 5-phosphate. ATP + D-Xylulose <=> ADP + D-Xylulose 5-phosphate (R01639, EC 2.7.1.17). Catalysed by xylulokinase: xylB (CAR_c21430).
L-Cystathionine <=> L-Homocysteine. L-Cystathionine + H2O <=> L-Homocysteine + Ammonia + Pyruvate (R01286, EC 4.4.1.13). Catalysed by cysteine-S-conjugate beta-lyase: yrhB (CAR_c05790); cysteine-S-conjugate beta-lyase: patB (CAR_c05330).
Cob(II)yrinate a,c diamide <=> Adenosyl cobyrinate a,c diamide. 2 ATP + 2 Cob(II)yrinate a,c diamide + [Reduced NADPH---hemoprotein reductase] <=> 2 Triphosphate + 2 Adenosyl cobyrinate a,c diamide + [Oxidized NADPH---hemoprotein reductase] (R12184, EC 2.5.1.17). Catalysed by cob(I)alamin adenosyltransferase: yvqK (CAR_c17540).
(GlcA)2 (GlcNAc)1 (S)1 <=> (GlcA)1 (GlcNAc)1 (S)1. G13040 + H2O <=> G09660 + D-Glucuronate (R07818, EC 3.2.1.31). Catalysed by beta-glucuronidase: uidA.
2-(1,2-Epoxy-1,2-dihydrophenyl)acetyl-CoA <=> 2-Oxepin-2(3H)-ylideneacetyl-CoA (R09837, EC 5.3.3.18). Catalysed by 2-(1,2-epoxy-1,2-dihydrophenyl)acetyl-CoA isomerase: CAR_c04560.
3-Oxo-5,6-dehydrosuberyl-CoA <=> 5-Carboxy-2-pentenoyl-CoA. 3-Oxo-5,6-dehydrosuberyl-CoA + CoA <=> 5-Carboxy-2-pentenoyl-CoA + Acetyl-CoA (R09839, EC 2.3.1.223). Catalysed by 2-(1,2-epoxy-1,2-dihydrophenyl)acetyl-CoA isomerase: CAR_c04560.
(3S)-3-Hydroxyadipyl-CoA <=> 3-Oxoadipyl-CoA. (3S)-3-Hydroxyadipyl-CoA + NAD+ <=> 3-Oxoadipyl-CoA + NADH + H+ (R06941, EC 1.1.1.157). Catalysed by 3-hydroxybutyryl-CoA dehydrogenase: mmgB (CAR_c21850).
3-Oxoadipyl-CoA <=> Succinyl-CoA. Succinyl-CoA + Acetyl-CoA <=> CoA + 3-Oxoadipyl-CoA (R00829, EC 2.3.1.16). Catalysed by acetyl-CoA acyltransferase: fadA.
Coproporphyrinogen III <=> Coproporphyrin III. Coproporphyrinogen III + 3 Oxygen <=> Coproporphyrin III + 3 Hydrogen peroxide (R04178, EC 1.3.3.15). Catalysed by protoporphyrinogen/coproporphyrinogen III oxidase: hemY.
Nicotinate D-ribonucleotide <=> Deamino-NAD+. ATP + Nicotinate D-ribonucleotide <=> Diphosphate + Deamino-NAD+ (R03005, EC 2.7.7.18). Catalysed by nicotinate-nucleotide adenylyltransferase: yqeJ (CAR_c07860).
Deamino-NAD+ <=> NAD+. ATP + Deamino-NAD+ + Ammonia <=> AMP + Diphosphate + NAD+ (R00189, EC 6.3.1.5). Catalysed by NAD+ synthase: nadE (CAR_c03480).
Enzyme N6-(dihydrolipoyl)lysine <=> Enzyme N6-(lipoyl)lysine. Enzyme N6-(dihydrolipoyl)lysine + NAD+ <=> Enzyme N6-(lipoyl)lysine + NADH + H+ (R07618, EC 1.8.1.4). Catalysed by dihydrolipoyl dehydrogenase: pdhD1, pdhD2.
D-Fructose 6-phosphate <=> D-Mannose 6-phosphate. D-Mannose 6-phosphate <=> D-Fructose 6-phosphate (R00772, EC 5.3.1.8). Catalysed by mannose-6-phosphate isomerase: pmi (CAR_c17110).
Anthraniloyl-CoA <=> 2-Methylquinolin-4-ol. Anthraniloyl-CoA + 2 Malonyl-CoA <=> 2-Methylquinolin-4-ol + 3 CO2 + 3 CoA (R12049, EC 2.3.1.-). Catalysed by acyl carrier protein: acpA (CAR_c09870), acpP (CAR_c12900).
2-Dehydropantoate <=> (R)-Pantoate. (R)-Pantoate + NADP+ <=> 2-Dehydropantoate + NADPH + H+ (R02472, EC 1.1.1.169). Catalysed by 2-dehydropantoate 2-reductase: ykpB (CAR_c21910).
L-2-Amino-6-oxoheptanedioate <=> meso-2,6-Diaminoheptanedioate. meso-2,6-Diaminoheptanedioate + NADP+ + H2O <=> L-2-Amino-6-oxoheptanedioate + Ammonia + NADPH + H+ (R02755, EC 1.4.1.16). Catalysed by diaminopimelate dehydrogenase: ddh (CAR_c12320).
2-Oxo-3-hydroxy-4-phosphobutanoate <=> O-Phospho-4-hydroxy-L-threonine. O-Phospho-4-hydroxy-L-threonine + 2-Oxoglutarate <=> 2-Oxo-3-hydroxy-4-phosphobutanoate + L-Glutamate (R05085, EC 2.6.1.52). Catalysed by phosphoserine aminotransferase: serC.
Inosine <=> Hypoxanthine. Inosine + Orthophosphate <=> Hypoxanthine + alpha-D-Ribose 1-phosphate (R01863, EC 2.4.2.1). Catalysed by purine-nucleoside phosphorylase: pupG; purine-nucleoside phosphorylase: deoD.
Thiamin monophosphate <=> Thiamine. Thiamin monophosphate + H2O <=> Thiamine + Orthophosphate (R02135, EC 3.1.3.100). Catalysed by ribosome biogenesis GTPase / thiamine phosphate phosphatase: yloQ (CAR_c09790).
Thiamine <=> Thiamin diphosphate. ATP + Thiamine <=> AMP + Thiamin diphosphate (R00619, EC 2.7.6.2). Catalysed by thiamine pyrophosphokinase: thiN (CAR_c09810).
UDP-N-acetyl-alpha-D-glucosamine <=> UDP-2-acetamido-4-dehydro-2,6-dideoxyglucose. UDP-N-acetyl-alpha-D-glucosamine <=> UDP-2-acetamido-4-dehydro-2,6-dideoxyglucose + H2O (R10266, EC 4.2.1.135). Catalysed by UDP-N-acetylglucosamine 4,6-dehydratase: epsC (CAR_c14270).
2-trans,6-trans-Farnesal <=> Farnesoic acid. 2-trans,6-trans-Farnesal + NAD+ + H2O <=> Farnesoic acid + NADH + H+ (R08146, EC 1.2.1.3). Catalysed by aldehyde dehydrogenase (NAD+): ywdH (CAR_c19210).
(S)-Allantoin <=> Allantoate. (S)-Allantoin + H2O <=> Allantoate (R02425, EC 3.5.2.5). Catalysed by allantoinase: allB (CAR_c17650).
Ammonia <=> L-Glutamine. ATP + L-Glutamate + Ammonia <=> ADP + Orthophosphate + L-Glutamine (R00253, EC 6.3.1.2). Catalysed by glutamine synthetase: glnA1 (CAR_c13090), glnA2 (CAR_c13110).
(2R)-3-Sulfolactate <=> 3-Sulfopyruvate. (2R)-3-Sulfolactate + NAD+ <=> 3-Sulfopyruvate + NADH + H+ (R07136, EC 1.1.1.337). Catalysed by L-2-hydroxycarboxylate dehydrogenase (NAD+): mdh (CAR_c14810).
Propanoyl-CoA <=> Propenoyl-CoA. Electron-transferring flavoprotein + Propanoyl-CoA <=> Reduced electron-transferring flavoprotein + Propenoyl-CoA (R04432, EC 1.3.8.1). Catalysed by butyryl-CoA dehydrogenase: acdA.
Ascorbate <=> L-Ascorbate 6-phosphate. Protein N(pi)-phospho-L-histidine + Ascorbate <=> Protein histidine + L-Ascorbate 6-phosphate (R07671, EC 2.7.1.194). Catalysed by ascorbate PTS system EIIA or EIIAB component: ulaC (CAR_50p170), mtlR2 (CAR_c15250); ascorbate PTS system EIIB component: ulaB (CAR_50p160), CAR_c15240, CAR_c19510; ascorbate PTS system EIIC component: ulaA (CAR_50p150), ulaA1 (CAR_c15230), ulaA2 (CAR_c19500).
L-Ribulose 5-phosphate <=> D-Xylulose 5-phosphate (R05850, EC 5.1.3.4). Catalysed by L-ribulose-5-phosphate 4-epimerase: araD (CAR_c02870).
D-Galacturonate <=> D-Tagaturonate (R01983, EC 5.3.1.12). Catalysed by glucuronate isomerase: uxaC.
3-Aminopropanal <=> beta-Alanine. 3-Aminopropanal + NAD+ + H2O <=> beta-Alanine + NADH + H+ (R00904, EC 1.2.1.3). Catalysed by aldehyde dehydrogenase (NAD+): ywdH.
L-Glutamate + L-Cysteine <=> gamma-L-Glutamyl-L-cysteine. ATP + L-Glutamate + L-Cysteine <=> ADP + Orthophosphate + gamma-L-Glutamyl-L-cysteine (R00894, EC 6.3.2.2). Catalysed by glutamate---cysteine ligase: CAR_c08600.
Decaprenol phosphate + UDP-N-acetyl-D-glucosamine <=> GlcNAc-pyrophosphoryldecaprenol. UDP-N-acetyl-D-glucosamine + Decaprenol phosphate <=> UMP + GlcNAc-pyrophosphoryldecaprenol (R12075, EC 2.7.8.35). Catalysed by UDP-GlcNAc:undecaprenyl-phosphate/decaprenyl-phosphate GlcNAc-1-phosphate transferase: tagO (CAR_c03540).
S-Adenosyl-L-methionine <=> S-Adenosyl-L-homocysteine. S-Adenosyl-L-methionine + DNA cytosine <=> S-Adenosyl-L-homocysteine + 5-Methylcytosine in DNA (R04858, EC 2.1.1.37). Catalysed by DNA (cytosine-5)-methyltransferase 1: ydiP (CAR_c24040).
1D-myo-Inositol 3-phosphate <=> myo-Inositol. 1D-myo-Inositol 3-phosphate + H2O <=> myo-Inositol + Orthophosphate (R01187, EC 3.1.3.25). Catalysed by myo-inositol-1(or 4)-monophosphatase: suhB (CAR_c09240).
N4-Acetylaminobutanal <=> 4-Acetamidobutanoate. N4-Acetylaminobutanal + NAD+ + H2O <=> 4-Acetamidobutanoate + NADH + H+ (R05050, EC 1.2.1.3). Catalysed by aldehyde dehydrogenase (NAD+): ywdH.
1-Acyl-sn-glycerol 3-phosphate <=> Phosphatidate. Phosphatidate + CoA <=> 1-Acyl-sn-glycerol 3-phosphate + Acyl-CoA (R02241, EC 2.3.1.51). Catalysed by 1-acyl-sn-glycerol-3-phosphate acyltransferase: plsC (CAR_c10730).
2,5-Dioxopentanoate <=> 2-Oxoglutarate. 2,5-Dioxopentanoate + NADP+ + H2O <=> 2-Oxoglutarate + NADPH + H+ (R00264, EC 1.2.1.3). Catalysed by aldehyde dehydrogenase (NAD+): ywdH.
(S)-1-Pyrroline-5-carboxylate <=> L-Proline. L-Proline + NAD+ <=> (S)-1-Pyrroline-5-carboxylate + NADH + H+ (R01248, EC 1.5.1.2). Catalysed by pyrroline-5-carboxylate reductase: proH.
1,6-Anhydro-N-acetyl-beta-muramate <=> N-Acetylmuramic acid 6-phosphate. ATP + 1,6-Anhydro-N-acetyl-beta-muramate + H2O <=> ADP + N-Acetylmuramic acid 6-phosphate (R12755, EC 2.7.1.170). Catalysed by anhydro-N-acetylmuramic acid kinase: anmK (CAR_c15030).
Prephenate <=> 3-(4-Hydroxyphenyl)pyruvate. Prephenate + NAD+ <=> 3-(4-Hydroxyphenyl)pyruvate + CO2 + NADH + H+ (R01728, EC 1.3.1.12). Catalysed by prephenate dehydrogenase: tyrA (CAR_c22830).
Succinate semialdehyde <=> Succinate. Succinate semialdehyde + NAD+ + H2O <=> Succinate + NADH + H+ (R00713, EC 1.2.1.16). Catalysed by succinate-semialdehyde dehydrogenase / glutarate-semialdehyde dehydrogenase: gabD.
Succinate semialdehyde <=> Succinate. Succinate semialdehyde + NADP+ + H2O <=> Succinate + NADPH + H+ (R00714, EC 1.2.1.16, 1.2.1.79). Catalysed by succinate-semialdehyde dehydrogenase / glutarate-semialdehyde dehydrogenase: gabD.
alpha-D-Glucose 6-phosphate <=> D-Glucose 1-phosphate. D-Glucose 1-phosphate <=> alpha-D-Glucose 6-phosphate (R00959, EC 5.4.2.2). Catalysed by phosphoglucomutase: pgcA.
Dihydrolipoylprotein <=> Enzyme N6-(dihydrolipoyl)lysine. Dihydrolipoylprotein + Lipoyl-carrier protein E2 <=> Glycine cleavage system H + Enzyme N6-(dihydrolipoyl)lysine (R12432, EC 2.3.1.204). Catalysed by lipoyl-[GcvH]:protein N-lipoyltransferase: ywfL (CAR_c02920).
UDP-N-acetyl-alpha-D-glucosamine <=> UDP-N-acetyl-D-mannosamine (R00420, EC 5.1.3.14). Catalysed by UDP-N-acetylglucosamine 2-epimerase (non-hydrolysing): mnaA2 (CAR_c15660).
D-Ribose 5-phosphate <=> 5-Phospho-alpha-D-ribose 1-diphosphate. ATP + D-Ribose 5-phosphate <=> AMP + 5-Phospho-alpha-D-ribose 1-diphosphate (R01049, EC 2.7.6.1). Catalysed by ribose-phosphate pyrophosphokinase: prs (CAR_c01850).
2-Oxoadipate <=> Glutaryl-CoA. 2-Oxoadipate + CoA + NAD+ <=> Glutaryl-CoA + CO2 + NADH + H+ (R01933, EC 1.2.1.-). Catalysed by dihydrolipoyl dehydrogenase: pdhD1, pdhD2.
Malonyl-[acyl-carrier protein] + Hexadecanoyl-[acp] <=> 3-Oxostearoyl-[acp]. Hexadecanoyl-[acp] + Malonyl-[acyl-carrier protein] <=> 3-Oxostearoyl-[acp] + Acyl-carrier protein + CO2 (R07762, EC 2.3.1.179). Catalysed by 3-oxoacyl-[acyl-carrier-protein] synthase II: fabF.
3-Oxostearoyl-[acp] <=> (3R)-3-Hydroxyoctadecanoyl-[acyl-carrier protein]. 3-Oxostearoyl-[acp] + NADPH + H+ <=> (3R)-3-Hydroxyoctadecanoyl-[acyl-carrier protein] + NADP+ (R07763, EC 1.1.1.100). Catalysed by 3-oxoacyl-[acyl-carrier protein] reductase: fabG1, fabG2, fabG3, yvrD.
(3R)-3-Hydroxyoctadecanoyl-[acyl-carrier protein] <=> (2E)-Octadecenoyl-[acp]. (3R)-3-Hydroxyoctadecanoyl-[acyl-carrier protein] <=> (2E)-Octadecenoyl-[acp] + H2O (R07764, EC 2.3.1.-, 4.2.1.-). Catalysed by 3-hydroxyacyl-[acyl-carrier-protein] dehydratase: fabZ.
(2E)-Octadecenoyl-[acp] <=> Octadecanoyl-[acyl-carrier protein]. (2E)-Octadecenoyl-[acp] + NADH + H+ <=> Octadecanoyl-[acyl-carrier protein] + NAD+ (R07765, EC 1.3.1.9). Catalysed by enoyl-[acyl-carrier protein] reductase II: yrpB.
Octanoic acid <=> [Lipoyl-carrier protein E2]-N6-octanoyl-L-lysine. ATP + Octanoic acid + Lipoyl-carrier protein E2 <=> [Lipoyl-carrier protein E2]-N6-octanoyl-L-lysine + AMP + Diphosphate (R12429, EC 6.3.1.20). Catalysed by lipoate---protein ligase: yhfJ (CAR_c07440).
Retinol <=> Retinal. Retinol + NAD+ <=> Retinal + NADH + H+ (R02124, EC 1.1.1.1). Catalysed by S-(hydroxymethyl)glutathione dehydrogenase / alcohol dehydrogenase: adhB (CAR_c01200), tdh (CAR_c01530), gutB (CAR_c23690).
CoA <=> Acyl-carrier protein. CoA + Apo-[acyl-carrier protein] <=> Adenosine 3',5'-bisphosphate + Acyl-carrier protein (R01625, EC 2.7.8.7). Catalysed by holo-[acyl-carrier protein] synthase: acpS (CAR_c03050).
Acetoacetyl-CoA <=> (S)-3-Hydroxybutanoyl-CoA. (S)-3-Hydroxybutanoyl-CoA + NADP+ <=> Acetoacetyl-CoA + NADPH + H+ (R01976, EC 1.1.1.157). Catalysed by 3-hydroxybutyryl-CoA dehydrogenase: mmgB.
Crotonoyl-CoA <=> Butanoyl-CoA. Butanoyl-CoA + NAD+ <=> Crotonoyl-CoA + NADH + H+ (R01171, EC 1.3.1.44). Catalysed by enoyl-[acyl-carrier protein] reductase / trans-2-enoyl-CoA reductase (NAD+): CAR_c00370.
Propanoyl-CoA <=> Propanoyl phosphate. Propanoyl-CoA + Orthophosphate <=> Propanoyl phosphate + CoA (R00921, EC 2.3.1.8). Catalysed by phosphate acetyltransferase: pta.
Propanoyl-CoA <=> 2-Methylacetoacetyl-CoA. Propanoyl-CoA + Acetyl-CoA <=> CoA + 2-Methylacetoacetyl-CoA (R00927, EC 2.3.1.16). Catalysed by acetyl-CoA acyltransferase: fadA.
Fumarate <=> L-Aspartate. L-Aspartate <=> Fumarate + Ammonia (R00490, EC 4.3.1.1). Catalysed by aspartate ammonia-lyase: ansB (CAR_c02610).
L-Glutamate <=> L-Glutamine. L-Glutamine + H2O <=> L-Glutamate + Ammonia (R00256, EC 3.5.1.2, 6.3.5.5). Catalysed by carbamoyl-phosphate synthase large subunit: carB; carbamoyl-phosphate synthase small subunit: carA; phosphoribosylformylglycinamidine synthase subunit PurQ / glutaminase: purQ.
L-Glutamate <=> D-Glutamate (R00260, EC 5.1.1.3). Catalysed by glutamate racemase: racE (CAR_c06240).
(4R)-4-Hydroxy-2-oxoglutarate <=> L-erythro-4-Hydroxyglutamate. D-Aspartate + (4R)-4-Hydroxy-2-oxoglutarate <=> Oxaloacetate + L-erythro-4-Hydroxyglutamate (R05053, EC 2.6.1.21). Catalysed by D-alanine transaminase: dat (CAR_c07190).
Pyridoxine <=> Pyridoxine phosphate. ATP + Pyridoxine <=> ADP + Pyridoxine phosphate (R01909, EC 2.7.1.35). Catalysed by pyridoxine kinase: pdxK1 (CAR_c05030), pdxK2 (CAR_c05930).
Ammonia <=> Carbamoyl phosphate. ATP + Ammonia + HCO3- <=> ADP + Carbamoyl phosphate + H2O (R00150, EC 2.7.2.2). Catalysed by carbamate kinase: cpkA (CAR_c17700), arcC (CAR_c19640).
Carbamoyl phosphate + Oxamate <=> Oxalureate. Carbamoyl phosphate + Oxamate <=> Orthophosphate + Oxalureate (R02937, EC 2.1.3.5). Catalysed by oxamate carbamoyltransferase subunit AllF: sucD (CAR_c17730).
L-Aspartate <=> D-Aspartate (R00491, EC 5.1.1.13). Catalysed by aspartate racemase: racX (CAR_c05700).
Acetaldehyde <=> Acetate. Acetaldehyde + NAD+ + H2O <=> Acetate + NADH + H+ (R00710, EC 1.2.1.3). Catalysed by aldehyde dehydrogenase (NAD+): ywdH.
Methylphosphonate <=> alpha-D-Ribose 1-methylphosphonate 5-triphosphate. ATP + Methylphosphonate <=> alpha-D-Ribose 1-methylphosphonate 5-triphosphate + Adenine (R10185, EC 2.7.8.37). Catalysed by alpha-D-ribose 1-methylphosphonate 5-triphosphate synthase subunit PhnL: phnL (CAR_c04950); alpha-D-ribose 1-methylphosphonate 5-triphosphate synthase subunit PhnI: phnI (CAR_c04900); alpha-D-ribose 1-methylphosphonate 5-triphosphate synthase subunit PhnH: CAR_c04890; alpha-D-ribose 1-methylphosphonate 5-triphosphate synthase subunit PhnG: phnG (CAR_c04880).
alpha-D-Ribose 1-methylphosphonate 5-triphosphate <=> alpha-D-Ribose 1-methylphosphonate 5-phosphate. alpha-D-Ribose 1-methylphosphonate 5-triphosphate + H2O <=> alpha-D-Ribose 1-methylphosphonate 5-phosphate + Diphosphate (R10186, EC 3.6.1.63). Catalysed by alpha-D-ribose 1-methylphosphonate 5-triphosphate diphosphatase: phnM (CAR_c04930).
alpha-D-Ribose 1-methylphosphonate 5-phosphate <=> alpha-D-Ribose 1,2-cyclic phosphate 5-phosphate. alpha-D-Ribose 1-methylphosphonate 5-phosphate + S-Adenosyl-L-methionine + Reduced acceptor <=> alpha-D-Ribose 1,2-cyclic phosphate 5-phosphate + Methane + L-Methionine + 5'-Deoxyadenosine + Acceptor (R10204, EC 4.7.1.1). Catalysed by alpha-D-ribose 1-methylphosphonate 5-phosphate C-P lyase: phnJ (CAR_c04910).
Pyruvate <=> Acetyl phosphate. Pyruvate + Orthophosphate + Oxygen <=> Acetyl phosphate + Hydrogen peroxide + CO2 (R00207, EC 1.2.3.3). Catalysed by pyruvate oxidase: ydaP (CAR_c09120).
Acetyl phosphate <=> Acetate. Acetyl phosphate + H2O <=> Acetate + Orthophosphate (R00317, EC 3.6.1.7). Catalysed by acylphosphatase: yflL (CAR_c06720).
Pyruvate <=> Acetyl-CoA. Pyruvate + CoA + NAD+ <=> Acetyl-CoA + CO2 + NADH + H+ (R00209, EC 1.2.1.104). Catalysed by pyruvate dehydrogenase E1 component subunit alpha: pdhA (CAR_c09180); pyruvate dehydrogenase E1 component subunit beta: pdhB (CAR_c09190); dihydrolipoyl dehydrogenase: pdhD1, pdhD2; pyruvate dehydrogenase E2 component (dihydrolipoyllysine-residue acetyltransferase): pdhC (CAR_c09200).
Pyruvate <=> Acetyl-CoA. Acetyl-CoA + Formate <=> CoA + Pyruvate (R00212, EC 2.3.1.54). Catalysed by formate C-acetyltransferase: pflB (CAR_c12420).
Pyruvate <=> (S)-Lactate. (S)-Lactate + NAD+ <=> Pyruvate + NADH + H+ (R00703, EC 1.1.1.27). Catalysed by L-lactate dehydrogenase: ldh1 (CAR_c01880), ldh2 (CAR_c09220).
Pyruvate <=> L-Cysteine. L-Cysteine + H2O <=> Hydrogen sulfide + Pyruvate + Ammonia (R00782, EC 4.4.1.13). Catalysed by cysteine-S-conjugate beta-lyase: yrhB; cysteine-S-conjugate beta-lyase: patB.
L-Cystine <=> Thiocysteine. L-Cystine + H2O <=> Pyruvate + Ammonia + Thiocysteine (R02408, EC 4.4.1.13). Catalysed by cysteine-S-conjugate beta-lyase: yrhB; cysteine-S-conjugate beta-lyase: patB.
Pyruvate <=> D-Alanine. D-Alanine + 2-Oxoglutarate <=> Pyruvate + D-Glutamate (R01148, EC 2.6.1.21). Catalysed by D-alanine transaminase: dat.
D-Alanine <=> D-Alanyl-D-alanine. ATP + 2 D-Alanine <=> ADP + Orthophosphate + D-Alanyl-D-alanine (R01150, EC 6.3.2.4). Catalysed by D-alanine-D-alanine ligase: ddl (CAR_c03010).
Pyruvate <=> D-Alanine. D-Amino acid + Pyruvate <=> 2-Oxo acid + D-Alanine (R01344, EC 2.6.1.21). Catalysed by D-alanine transaminase: dat.
L-Cysteine + [Enzyme]-cysteine <=> [Enzyme]-S-sulfanylcysteine. [Enzyme]-cysteine + L-Cysteine <=> [Enzyme]-S-sulfanylcysteine + L-Alanine (R07460, EC 2.8.1.7). Catalysed by cysteine desulfurase: iscS1 (CAR_c08310), iscS2 (CAR_c08610).
Phosphoenolpyruvate <=> Pyruvate. Nucleoside triphosphate + Pyruvate <=> NDP + Phosphoenolpyruvate (R02320, EC 2.7.1.40). Catalysed by pyruvate kinase: pyk.
Oxaloacetate <=> Pyruvate. Oxaloacetate + 2 Sodium cation <=> Pyruvate + CO2 + 2 Sodium cation (R12212, EC 7.2.4.2). Catalysed by oxaloacetate decarboxylase (Na+ extruding) subunit alpha: oadA (CAR_c13520); carboxybiotin decarboxylase: oadB (CAR_c13490).
2-Oxoglutarate <=> Succinyl-CoA. 2-Oxoglutarate + CoA + NAD+ <=> Succinyl-CoA + CO2 + NADH + H+ (R08549, EC 1.2.1.105). Catalysed by dihydrolipoyl dehydrogenase: pdhD1, pdhD2.
D-Glutamate <=> D-Glutamine. D-Glutamine + H2O <=> D-Glutamate + Ammonia (R01579, EC 3.5.1.2). Catalysed by phosphoribosylformylglycinamidine synthase subunit PurQ / glutaminase: purQ.
5'-Methylthioadenosine <=> 5'-S-Methyl-5'-thioinosine. 5'-Methylthioadenosine + H2O <=> 5'-S-Methyl-5'-thioinosine + Ammonia (R09660, EC 3.5.4.31). Catalysed by 5-methylthioadenosine/S-adenosylhomocysteine deaminase: guaD (CAR_c20960).

The pathway described above: Metabolic pathways - Carnobacterium sp. 17-4
KEGG pathway crn01100
